ROS detoxification in Mycobacterium abscessus 5S 0304
Subsystem of AGORA2 Mycobacterium abscessus 5S 0304, a genome-scale metabolic model of Mycobacterium abscessus 5S 0304, version 2.01. It holds 3 reactions and 10 genes.
Reactions are grouped by the subsystem they have in other AGORA2 strains.

1. Superoxide Dismutase (SPODM), EC 1.15.1.1
   2 H+ + 2 superoxide => Hydrogen peroxide + O2  (cytoplasm)
   Genes: HJ82_RS09380 or HJ82_RS08285
   KEGG R00275; MetaNetX MNXR104498

2. hydrogen peroxide reductase (thioredoxin) (THIORDXi), EC 1.11.1.7
   Hydrogen peroxide + Reduced thioredoxin => 2 H2O + Oxidized thioredoxin  (cytoplasm)
   Genes: HJ82_RS17550 or HJ82_RS01525
   MetaNetX MNXR84323

3. Hydrogen-Peroxide:Hydrogen-Peroxide Oxidoreductase Ec:1.11.1.6 (r0010)
   2 Hydrogen peroxide => 2 H2O + O2  (cytoplasm)
   Genes: HJ82_RS21885 or HJ82_RS18740 or HJ82_RS09955 or HJ82_RS19040 or HJ82_RS09950 or HJ82_RS03275
   MetaNetX MNXR1045